One subsystem of iCN718 strain model 470.2675, a genome-scale metabolic model of Acinetobacter baumannii strain 470.2675: 11 reactions and 9 genes.

1. UDP-N-acetylmuramoyl-L-alanine synthetase, EC 6.3.2.8
   L-Alanine + ATP C10H12N5O13P3 + UDP-N-acetylmuramate → ADP C10H12N5O10P2 + H+ + Phosphate + UDP-N-acetylmuramoyl-L-alanine  (cytosol)
   Genes: ABAYE0149

2. UDP-N-acetylmuramoyl-L-alanyl-D-glutamate synthetase, EC 6.3.2.9
   ATP C10H12N5O13P3 + D-Glutamate + UDP-N-acetylmuramoyl-L-alanine → ADP C10H12N5O10P2 + H+ + Phosphate + UDP-N-acetylmuramoyl-L-alanyl-D-glutamate  (cytosol)
   Genes: ABAYE3524

3. UDP-N-acetylmuramoyl-L-alanyl-D-glutamyl-meso-2,6-diaminopimelate synthetase, EC 6.3.2.13
   Meso-2,6-Diaminoheptanedioate + ATP C10H12N5O13P3 + UDP-N-acetylmuramoyl-L-alanyl-D-glutamate → ADP C10H12N5O10P2 + H+ + Phosphate + UDP-N-acetylmuramoyl-L-alanyl-D-gamma-glutamyl-meso-2,6-diaminopimelate  (cytosol)
   Genes: ABAYE0283

4. UDP-N-acetylmuramoyl-L-alanyl-D-glutamyl-meso-2,6-diaminopimeloyl-D-alanyl-D-alanine synthetase, EC 6.3.2.10
   D-Alanyl-D-alanine + ATP C10H12N5O13P3 + UDP-N-acetylmuramoyl-L-alanyl-D-gamma-glutamyl-meso-2,6-diaminopimelate → ADP C10H12N5O10P2 + H+ + Phosphate + UDP-N-acetylmuramoyl-L-alanyl-D-glutamyl-meso-2,6-diaminopimeloyl-D-alanyl-D-alanine  (cytosol)
   Genes: ABAYE0284

5. Phospho-N-acetylmuramoyl-pentapeptide-transferase (meso-2,6-diaminopimelate), EC 2.7.8.13
   Undecaprenyl phosphate + UDP-N-acetylmuramoyl-L-alanyl-D-glutamyl-meso-2,6-diaminopimeloyl-D-alanyl-D-alanine → Undecaprenyl-diphospho-N-acetylmuramoyl-L-alanyl-D-glutamyl-meso-2,6-diaminopimeloyl-D-alanyl-D-alanine + UMP C9H11N2O9P  (cytosol)
   Genes: ABAYE0285

6. UDP-N-acetylglucosamine-N-acetylmuramyl-(pentapeptide)pyrophosphoryl-undecaprenol N-acetylglucosamine transferase, EC 2.4.1.227
   UDP-N-acetyl-D-glucosamine + Undecaprenyl-diphospho-N-acetylmuramoyl-L-alanyl-D-glutamyl-meso-2,6-diaminopimeloyl-D-alanyl-D-alanine → H+ + Undecaprenyl-diphospho-N-acetylmuramoyl-(N-acetylglucosamine)-L-ala-D-glu-meso-2,6-diaminopimeloyl-D-ala-D-ala + UDP C9H11N2O12P2  (cytosol)
   Genes: ABAYE0148

7. GLNSP3, EC 6.3.1.2
   ATP C10H12N5O13P3 + Ammonium + Undecaprenyl-diphospho-N-acetylmuramoyl-(N-acetylglucosamine)-L-ala-D-glu-meso-2,6-diaminopimeloyl-D-ala-D-ala → ADP C10H12N5O10P2 + H+ + Phosphate + Undecaprenyl-diphospho-N-acetylmuramoyl-(N-acetylglucosamine)-L-alanyl-D-glutaminyl-meso-2,6-diaminopimeloyl-D-alanyl-D-alanine  (cytosol)
   Genes: ABAYE1126 or ABAYE1425

8. PPEPTIDO
   Undecaprenyl-diphospho-N-acetylmuramoyl-(N-acetylglucosamine)-L-alanyl-D-glutaminyl-meso-2,6-diaminopimeloyl-D-alanyl-D-alanine → Ppeptido + Undecaprenyl diphosphate  (cytosol)

9. PEPTIDO
   D-Alanine [cytosol] + Ppeptido [cytosol] → 0.8 D-Alanine [extracellular space] + 0.9208 Peptido [cytosol]

10. Undecaprenyl-diphosphatase
   H2O + Undecaprenyl diphosphate → H+ + Phosphate + Undecaprenyl phosphate  (cytosol)
   Genes: ABAYE0716

11. LADMA6
   5 Glycine + Undecaprenyl-diphospho-N-acetylmuramoyl-L-alanyl-D-glutamyl-meso-2,6-diaminopimeloyl-D-alanyl-D-alanine → Undecaprenyl-diphospho-N-acetylmuramoyl-(N-acetylglucosamine)-L-alanyl-D-glutaminyl-meso-2,6-diaminopimeloyl-D-alanyl-D-alanine  (cytosol)

Genes: ABAYE0149, ABAYE3524, ABAYE0283, ABAYE0284, ABAYE0285, ABAYE0148, ABAYE1126, ABAYE1425, ABAYE0716

Subsystem: Peptidoglycan biosynthesis